One subsystem of Path2Models BMID000000140975, a genome-scale metabolic model of Thermosynechococcus elongatus (strain BP-1): 2 reactions and 1 gene.
The model assigns no subsystems; reactions are grouped by the KEGG pathway of their KEGG reaction, so a group may be only a fragment of its pathway. Arrows are two-way because the pipeline did not curate directions.

reaction | equation | compartment | EC | gene rule | PMID
farnesyl-diphosphate:farnesyl-diphosphate farnesyltransferase | 2 Farnesyl diphosphate <-> diphosphate(3-) + presqualene diphosphate | intracellular | 2.5.1.-, 2.5.1.103, 2.5.1.21, 2.5.1.96 | tll1096 | -
presqualene-diphosphate diphosphate-lyase (reducing, squalene-forming) | H(+) + presqualene diphosphate + NADPH <-> diphosphate(3-) + squalene + NADP(+) | intracellular | 1.3.1.-, 1.3.1.96, 2.5.1.21 | tll1096 | -

Subsystem: Steroid biosynthesis